One subsystem of AGORA2 Streptococcus pneumoniae GA47562, a genome-scale metabolic model of Streptococcus pneumoniae GA47562, version 2.01: 30 reactions and 29 genes.

- Water + Salicin 6-phosphate => 2-(Hydroxymethyl)phenol + D-Glucose 6-phosphate in the cytosol. 6-phospho-beta-glucosidase (EC 3.2.1.86), encoded by CN18_RS05595 or CN18_RS07490. MetaNetX MNXR68225.
- D-Glucose 6-phosphate <=> beta-D-glucose 6-phosphate in the cytosol. alpha-D-Glucose 6-phosphate ketol-isomerase (EC 5.3.1.9), encoded by CN18_RS12725. MetaNetX MNXR69084.
- beta-D-glucose 6-phosphate <=> D-Fructose 6-phosphate in the cytosol. beta-D-Glucose 6-phosphate ketol-isomerase (EC 5.3.1.9), encoded by CN18_RS12725. MetaNetX MNXR82946.
- ATP + D-Fructose 6-phosphate => ADP + D-Fructose 1,6-bisphosphate + proton in the cytosol. Phosphofructokinase (EC 2.7.1.11), encoded by 760841.3.1082_22.peg. MetaNetX MNXR102507.
- D-Fructose 1,6-bisphosphate <=> Dihydroxyacetone phosphate + Glyceraldehyde 3-phosphate in the cytosol. Fructose-Bisphosphate Aldolase (EC 4.1.2.13), encoded by 760841.3.544_5.peg. Rhea 14732; KEGG R01068; MetaNetX MNXR99459.
- Dihydroxyacetone phosphate <=> Glyceraldehyde 3-phosphate in the cytosol. Triose-Phosphate Isomerase (EC 5.3.1.1), encoded by 760841.3.1483_45.peg. KEGG R01015; MetaNetX MNXR104918.
- Glyceraldehyde 3-phosphate + Water + Nicotinamide adenine dinucleotide phosphate => 3-Phospho-D-glycerate + 2 proton + Nicotinamide adenine dinucleotide phosphate - reduced in the cytosol. glyceraldehyde-3-phosphate dehydrogenase (NADP+) irreversible, encoded by CN18_RS09360.
- 3-Phospho-D-glycerate + ATP <=> 3-Phospho-D-glyceroyl phosphate + ADP in the cytosol. Phosphoglycerate Kinase (EC 2.7.2.3), encoded by 760841.3.448_30.peg. Rhea 14804; KEGG R01512; MetaNetX MNXR102538.
- Glyceraldehyde 3-phosphate + Nicotinamide adenine dinucleotide + hydrogenphosphate <=> 3-Phospho-D-glyceroyl phosphate + proton + Nicotinamide adenine dinucleotide - reduced in the cytosol. Glyceraldehyde-3-Phosphate Dehydrogenase (EC 1.2.1.12, 1.2.1.59), encoded by 760841.3.1897_11.peg. Rhea 10303; KEGG R01061; MetaNetX MNXR100040.
- Glyceraldehyde 3-phosphate + Nicotinamide adenine dinucleotide phosphate + hydrogenphosphate <=> 3-Phospho-D-glyceroyl phosphate + proton + Nicotinamide adenine dinucleotide phosphate - reduced in the cytosol. D-Glyceraldehyde-3-phosphate:NADP+ oxidoreductase(phosphorylating) (EC 1.2.1.13, 1.2.1.59), encoded by 760841.3.1310_12.peg. MetaNetX MNXR50925.
- D-Glycerate 2-phosphate <=> 3-Phospho-D-glycerate in the cytosol. Phosphoglycerate Mutase (EC 5.4.2.1, 5.4.2.11, 5.4.2.12), encoded by 760841.3.1554_33.peg. Rhea 15904; KEGG R01518; MetaNetX MNXR102547.
- D-Glucose 6-phosphate <=> D-Fructose 6-phosphate in the cytosol. Glucose-6-Phosphate Isomerase (EC 5.3.1.9), encoded by 760841.3.1954_27.peg. MetaNetX MNXR102535.
- D-Glucose 1-phosphate <=> D-Glucose 6-phosphate in the cytosol. Phosphoglucomutase (EC 5.4.2.2, 5.4.2.5, 5.4.2.8), encoded by CN18_RS09815. KEGG R08639; MetaNetX MNXR102548.
- Water + Salicin 6-phosphate => 2-(Hydroxymethyl)phenol + beta-D-glucose 6-phosphate in the cytosol. Salicin 6 phosphate glucohydrolase (EC 3.2.1.86), encoded by CN18_RS07490 or CN18_RS05595. MetaNetX MNXR54928.
- Arbutin 6-phosphate + Water => D-Glucose 6-phosphate + Hydroquinone in the cytosol. Arbutin 6-phosphate glucohydrolase (EC 3.2.1.86), encoded by CN18_RS05595 or CN18_RS07490. MetaNetX MNXR80352.
- Arbutin 6-phosphate + Water => beta-D-glucose 6-phosphate + Hydroquinone in the cytosol. Arbutin 6-phosphate glucohydrolase (EC 3.2.1.86), encoded by CN18_RS05595 or CN18_RS07490. MetaNetX MNXR79708.
- Acetate + ATP + Coenzyme A => Acetyl-CoA + AMP + Diphosphate in the cytosol. Acetyl Coenzyme A Synthetase (EC 6.2.1.1), no gene assigned. Rhea 23179; KEGG R00235; MetaNetX MNXR95413.
- S-Acetyldihydrolipoamide + Coenzyme A <=> Acetyl-CoA + dihydrolipoamide in the cytosol. pyruvate dehydrogenase (dihydrolipoamide) reversible (EC 2.3.1.12), encoded by CN18_RS09485. MetaNetX MNXR55828.
- dihydrolipoamide + Nicotinamide adenine dinucleotide => proton + lipoamide + Nicotinamide adenine dinucleotide - reduced in the cytosol. pyruvate dehydrogenase (dihydrolipoamide dehydrogenase) (EC 1.8.1.4), encoded by CN18_RS09480 or CN18_RS10245. MetaNetX MNXR55548.
- Ethanol + Nicotinamide adenine dinucleotide <=> Acetaldehyde + proton + Nicotinamide adenine dinucleotide - reduced in the cytosol. alcohol dehydrogenase (ethanol) (EC 1.1.1.1, 1.1.1.71), encoded by CN18_RS11440 or CN18_RS12400 or CN18_RS04435. Rhea 25293; KEGG R00754; MetaNetX MNXR95725.
- 6-Phospho-beta-D-glucosyl-(1,4)-D-glucose + Water => D-Glucose 6-phosphate + D-glucose in the cytosol. 6-phospho-beta-glucosidase (EC 3.2.1.86), encoded by CN18_RS05595 or CN18_RS07490. MetaNetX MNXR93692.
- beta D-glucose <=> D-glucose in the cytosol. aldose 1-epimerase (glucose), reversible (EC 5.1.3.3), encoded by CN18_RS03355. MetaNetX MNXR93728.
- ATP + D-glucose => ADP + D-Glucose 6-phosphate + proton in the cytosol. Hexokinase (D-Glucose:ATP) (EC 2.7.1.1, 2.7.1.2), encoded by CN18_RS07210. Rhea 17828; KEGG R00299; MetaNetX MNXR100612.
- D-Glycerate 2-phosphate <=> Water + Phosphoenolpyruvate in the cytosol. Enolase (EC 4.2.1.11), encoded by 760841.3.1319_3.peg. Rhea 10167; KEGG R00658; MetaNetX MNXR97932.
- ADP + proton + Phosphoenolpyruvate => ATP + Pyruvate in the cytosol. Pyruvate Kinase (EC 2.7.1.40), encoded by 760841.3.1083_36.peg. Rhea 18160; KEGG R00200; MetaNetX MNXR103371.
- L-lactate + Nicotinamide adenine dinucleotide <=> proton + Nicotinamide adenine dinucleotide - reduced + Pyruvate in the cytosol. L-Lactate Dehydrogenase (EC 1.1.1.27), encoded by CN18_RS06995. Rhea 23447; KEGG R00703; MetaNetX MNXR101040.
- ATP + D-Fructose 1-phosphate => ADP + D-Fructose 1,6-bisphosphate + proton in the cytosol. fructose-1-phosphate kinase (EC 2.7.1.56), encoded by CN18_RS08135 and CN18_RS09605. MetaNetX MNXR2301.
- ATP + D-Glucose 1-phosphate + proton => ADP alpha-D-glucoside(2-) + Diphosphate in the cytosol. glucose-1-phosphate adenylyltransferase (EC 2.7.7.27), encoded by CN18_RS09375 and CN18_RS09370. MetaNetX MNXR33815.
- ATP + beta D-glucose => ADP + beta-D-glucose 6-phosphate + proton in the cytosol. ATPD-glucose 6-phosphotransferase (EC 2.7.1.1), encoded by CN18_RS07210. MetaNetX MNXR5673.
- ATP + D-Tagatose 6-phosphate => ADP + proton + D-Tagatose 1,6-biphosphate in the cytosol. Phosphofructokinase (EC 2.7.1.11), encoded by (CN18_RS08135 and CN18_RS09605) or CN18_RS08255. MetaNetX MNXR4173.

Genes: CN18_RS05595, CN18_RS07490, CN18_RS11440, CN18_RS12400, CN18_RS04435, CN18_RS09360, 760841.3.1319_3.peg, 760841.3.544_5.peg, CN18_RS08135, CN18_RS09605, CN18_RS12725, CN18_RS03355, 760841.3.1897_11.peg, 760841.3.1310_12.peg, CN18_RS09375, CN18_RS09370, CN18_RS07210, CN18_RS06995, CN18_RS09485, CN18_RS09480, CN18_RS10245, 760841.3.1082_22.peg, CN18_RS08255, 760841.3.1954_27.peg, 760841.3.448_30.peg, 760841.3.1554_33.peg, CN18_RS09815, 760841.3.1083_36.peg, 760841.3.1483_45.peg

Subsystem: Glycolysis/gluconeogenesis